# 2-Oxocarboxylic acid metabolism - Sodalis glossinidius
KEGG pathway sgl01210
Organism: Sodalis glossinidius (Prokaryotes > Bacteria > Enterobacteria > Sodalis)
Genes are placed on KEGG's reference pathway by orthology. The organism may not use every step.
Class: Pathway map

2-Oxocarboxylic acids, also called 2-oxo acids and alpha-keto acids, are the most elementary set of metabolites that includes pyruvate (2-oxopropanoate), 2-oxobutanoate, oxaloacetate (2-oxosuccinate) and 2-oxoglutarate. This diagram illustrates the architecture of chain extension and modification reaction modules for 2-oxocarboxylic acids. The chain extension module RM001 is a tricarboxylic pathway where acetyl-CoA derived carbon is used to extend the chain length by one. The chain modification modules RM002 (including RM032) and RM033, together with a reductive amination step (RC00006 or RC00036), generate basic and branched-chain amino acids, respectively. The modification module RM030 is used in the biosynthesis of glucosinolates, a class of plant secondary metabolites, for conversion to oxime followed by addition of thio-glucose moiety. Furthermore, the chain extension from 2-oxoadipate to 2-oxosuberate is followed by coenzyme B biosynthesis in methonogenic archaea.

## Valine/isoleucine biosynthesis, pyruvate => valine / 2-oxobutanoate => isoleucine (module M00019, complete in this genome)
1. Pyruvate => (S)-2-Acetolactate. (S)-2-Acetolactate + CO2 <=> 2 Pyruvate (R00226, EC 2.2.1.6). Catalysed by acetolactate synthase I/II/III large subunit: SG2397; acetolactate synthase II small subunit: ilvM (SG2396).
2. (S)-2-Acetolactate <=> 3-Hydroxy-3-methyl-2-oxobutanoic acid (R05071, EC 1.1.1.86). Catalysed by ketol-acid reductoisomerase: ketol-acid reductoisomerase (SG2391).
3. 3-Hydroxy-3-methyl-2-oxobutanoic acid => (R)-2,3-Dihydroxy-3-methylbutanoate. (R)-2,3-Dihydroxy-3-methylbutanoate + NADP+ <=> 3-Hydroxy-3-methyl-2-oxobutanoic acid + NADPH + H+ (R04440, EC 1.1.1.86). Catalysed by ketol-acid reductoisomerase: ketol-acid reductoisomerase.
  Alternative to steps 2-3: (S)-2-Acetolactate => (R)-2,3-Dihydroxy-3-methylbutanoate. (R)-2,3-Dihydroxy-3-methylbutanoate + NADP+ <=> (S)-2-Acetolactate + NADPH + H+ (R04439, EC 1.1.1.86). Catalysed by ketol-acid reductoisomerase: ketol-acid reductoisomerase.
4. (R)-2,3-Dihydroxy-3-methylbutanoate => 3-Methyl-2-oxobutanoic acid. (R)-2,3-Dihydroxy-3-methylbutanoate <=> 3-Methyl-2-oxobutanoic acid + H2O (R04441, EC 4.2.1.9). Catalysed by dihydroxy-acid dehydratase: dihydroxy-acid dehydratase (SG2394).
5. 3-Methyl-2-oxobutanoic acid <=> L-Valine. L-Valine + 2-Oxoglutarate <=> 3-Methyl-2-oxobutanoic acid + L-Glutamate (R01214, EC 2.6.1.42). Catalysed by branched-chain amino acid aminotransferase: SG2395.
6. New starting compound: 2-Oxobutanoate => (S)-2-Aceto-2-hydroxybutanoate. Pyruvate + 2-Oxobutanoate <=> (S)-2-Aceto-2-hydroxybutanoate + CO2 (R08648, EC 2.2.1.6). Catalysed by acetolactate synthase I/II/III large subunit: SG2397; acetolactate synthase II small subunit: ilvM.
7. (S)-2-Aceto-2-hydroxybutanoate <=> (R)-3-Hydroxy-3-methyl-2-oxopentanoate (R05069, EC 1.1.1.86). Catalysed by ketol-acid reductoisomerase: ketol-acid reductoisomerase.
8. (R)-3-Hydroxy-3-methyl-2-oxopentanoate => (R)-2,3-Dihydroxy-3-methylpentanoate. (R)-2,3-Dihydroxy-3-methylpentanoate + NADP+ <=> (R)-3-Hydroxy-3-methyl-2-oxopentanoate + NADPH + H+ (R05068, EC 1.1.1.86). Catalysed by ketol-acid reductoisomerase: ketol-acid reductoisomerase.
9. (R)-2,3-Dihydroxy-3-methylpentanoate => (S)-3-Methyl-2-oxopentanoic acid. (R)-2,3-Dihydroxy-3-methylpentanoate <=> (S)-3-Methyl-2-oxopentanoic acid + H2O (R05070, EC 4.2.1.9). Catalysed by dihydroxy-acid dehydratase: dihydroxy-acid dehydratase.
10. (S)-3-Methyl-2-oxopentanoic acid <=> L-Isoleucine. L-Isoleucine + 2-Oxoglutarate <=> (S)-3-Methyl-2-oxopentanoic acid + L-Glutamate (R02199, EC 2.6.1.42). Catalysed by branched-chain amino acid aminotransferase: SG2395.

## Citrate cycle, first carbon oxidation, oxaloacetate => 2-oxoglutarate (module M00010, complete in this genome)
1. Oxaloacetate + Acetyl-CoA => Citrate. Citrate + CoA <=> Acetyl-CoA + H2O + Oxaloacetate (R00351, EC 2.3.3.1). Catalysed by citrate synthase: SG0871.
2. Citrate => Isocitrate. Citrate <=> cis-Aconitate + H2O (R01325, EC 4.2.1.3). Catalysed by aconitate hydratase 2 / 2-methylisocitrate dehydratase: SG0477. Then: Isocitrate <=> cis-Aconitate + H2O (R01900, EC 4.2.1.3). Catalysed by aconitate hydratase 2 / 2-methylisocitrate dehydratase: SG0477. Alternatively: Citrate <=> Isocitrate (R01324, EC 4.2.1.3). Catalysed by aconitate hydratase 2 / 2-methylisocitrate dehydratase: SG0477.
3. Isocitrate => 2-Oxoglutarate. Isocitrate + NADP+ <=> Oxalosuccinate + NADPH + H+ (R01899, EC 1.1.1.42). Catalysed by isocitrate dehydrogenase: SG0700. Then: Oxalosuccinate <=> 2-Oxoglutarate + CO2 (R00268, EC 1.1.1.42). Catalysed by isocitrate dehydrogenase: SG0700. Alternatively: Isocitrate + NADP+ <=> 2-Oxoglutarate + CO2 + NADPH + H+ (R00267, EC 1.1.1.42). Catalysed by isocitrate dehydrogenase: SG0700.

## Leucine biosynthesis, 2-oxoisovalerate => 2-oxoisocaproate (module M00432, complete in this genome)
1. 3-Methyl-2-oxobutanoic acid + Acetyl-CoA => alpha-Isopropylmalate. alpha-Isopropylmalate + CoA <=> Acetyl-CoA + 3-Methyl-2-oxobutanoic acid + H2O (R01213, EC 2.3.3.13). Catalysed by 2-isopropylmalate synthase: 2-isopropylmalate synthase (SG0437).
2. alpha-Isopropylmalate => (2R,3S)-3-Isopropylmalate. alpha-Isopropylmalate <=> 2-Isopropylmaleate + H2O (R03968, EC 4.2.1.33). Catalysed by 3-isopropylmalate/(R)-2-methylmalate dehydratase large subunit: SG0435; 3-isopropylmalate/(R)-2-methylmalate dehydratase small subunit: leuD (SG0434). Then: (2R,3S)-3-Isopropylmalate <=> 2-Isopropylmaleate + H2O (R04001, EC 4.2.1.33). Catalysed by 3-isopropylmalate/(R)-2-methylmalate dehydratase large subunit: SG0435; 3-isopropylmalate/(R)-2-methylmalate dehydratase small subunit: leuD.
3. (2R,3S)-3-Isopropylmalate => 4-Methyl-2-oxopentanoate. (2R,3S)-3-Isopropylmalate + NAD+ <=> (2S)-2-Isopropyl-3-oxosuccinate + NADH + H+ (R04426, EC 1.1.1.85). Catalysed by 3-isopropylmalate dehydrogenase: 3-isopropylmalate dehydrogenase (SG0436). Then: 4-Methyl-2-oxopentanoate + CO2 <=> (2S)-2-Isopropyl-3-oxosuccinate (R01652). Non-enzymatic.

## Ectoine biosynthesis, aspartate => ectoine (module M00033, partly present)
1. L-Aspartate => 4-Phospho-L-aspartate. ATP + L-Aspartate <=> ADP + 4-Phospho-L-aspartate (R00480, EC 2.7.2.4). Catalysed by aspartate kinase: SG2147.
2. 4-Phospho-L-aspartate => L-Aspartate 4-semialdehyde. L-Aspartate 4-semialdehyde + Orthophosphate + NADP+ <=> 4-Phospho-L-aspartate + NADPH + H+ (R02291, EC 1.2.1.11). Catalysed by aspartate-semialdehyde dehydrogenase: SG2330.
3. L-Aspartate 4-semialdehyde => L-2,4-Diaminobutanoate. L-Glutamate + L-Aspartate 4-semialdehyde <=> 2-Oxoglutarate + L-2,4-Diaminobutanoate (R06977, EC 2.6.1.76). Catalysed by diaminobutyrate-2-oxoglutarate transaminase: SGP1_0046.
4. L-2,4-Diaminobutanoate => N(gamma)-Acetyldiaminobutyrate. Reaction R06978. No gene is listed for this step.
5. N(gamma)-Acetyldiaminobutyrate => Ectoine. Reaction R06979. No gene is listed for this step.

## Isoleucine biosynthesis, pyruvate => 2-oxobutanoate (module M00535, partly present)
1. Pyruvate => (R)-2-Methylmalate. Reaction R07399. No gene is listed for this step.
2. (R)-2-Methylmalate => 2-Methylmaleate. (R)-2-Methylmalate <=> 2-Methylmaleate + H2O (R03896, EC 4.2.1.35). Catalysed by 3-isopropylmalate/(R)-2-methylmalate dehydratase large subunit: SG0435; 3-isopropylmalate/(R)-2-methylmalate dehydratase small subunit: leuD.
3. 2-Methylmaleate => D-erythro-3-Methylmalate. 2-Methylmaleate + H2O <=> D-erythro-3-Methylmalate (R03898, EC 4.2.1.35). Catalysed by 3-isopropylmalate/(R)-2-methylmalate dehydratase large subunit: SG0435; 3-isopropylmalate/(R)-2-methylmalate dehydratase small subunit: leuD.
4. D-erythro-3-Methylmalate => 2-Oxobutanoate. 2-Oxobutanoate + CO2 + NADH + H+ <=> D-erythro-3-Methylmalate + NAD+ (R00994, EC 1.1.1.85). Catalysed by 3-isopropylmalate dehydrogenase: 3-isopropylmalate dehydrogenase.

## Further reactions
  N-Acetyl-L-glutamate => N-Acetyl-L-glutamate 5-phosphate. ATP + N-Acetyl-L-glutamate <=> ADP + N-Acetyl-L-glutamate 5-phosphate (R02649, EC 2.7.2.8). Catalysed by acetylglutamate kinase: SG2160.
  N-Acetylornithine => L-Ornithine. N-Acetylornithine + H2O <=> Acetate + L-Ornithine (R00669, EC 3.5.1.16). Catalysed by acetylornithine deacetylase: SG2161.
  2-Oxoglutarate <=> L-Glutamate. L-Alanine + 2-Oxoglutarate <=> Pyruvate + L-Glutamate (R00258, EC 2.6.1.2). Catalysed by alanine-synthesizing transaminase: SG1602.
  Links 2-Oxoglutarate + L-Phenylalanine and L-Glutamate + Phenylpyruvate. L-Phenylalanine + 2-Oxoglutarate <=> Phenylpyruvate + L-Glutamate (R00694, EC 2.6.1.1). Catalysed by aspartate aminotransferase: SG1006.
  Links 2-Oxoglutarate + L-Tyrosine and L-Glutamate + 3-(4-Hydroxyphenyl)pyruvate. L-Tyrosine + 2-Oxoglutarate <=> 3-(4-Hydroxyphenyl)pyruvate + L-Glutamate (R00734, EC 2.6.1.1). Catalysed by aspartate aminotransferase: SG1006.
  2-Oxoglutarate => Succinyl-CoA. 2-Oxoglutarate + CoA + NAD+ <=> Succinyl-CoA + CO2 + NADH + H+ (R08549, EC 1.2.1.105). Catalysed by 2-oxoglutarate dehydrogenase E1 component: SG0876; dihydrolipoyl dehydrogenase: SG0469; 2-oxoglutarate dehydrogenase E2 component (dihydrolipoamide succinyltransferase): SG0877.
  2-Oxoadipate => Glutaryl-CoA. 2-Oxoadipate + CoA + NAD+ <=> Glutaryl-CoA + CO2 + NADH + H+ (R01933, EC 1.2.1.-). Catalysed by dihydrolipoyl dehydrogenase: SG0469; 2-oxoglutarate dehydrogenase E2 component (dihydrolipoamide succinyltransferase): SG0877.
  Pyruvate => Acetyl-CoA. Pyruvate + CoA + NAD+ <=> Acetyl-CoA + CO2 + NADH + H+ (R00209, EC 1.2.1.104). Catalysed by pyruvate dehydrogenase E1 component: SG0467; dihydrolipoyl dehydrogenase: SG0469; pyruvate dehydrogenase E2 component (dihydrolipoyllysine-residue acetyltransferase): SG0468.
  3-Methyl-2-oxobutanoic acid => 2-Methylpropanoyl-CoA. 3-Methyl-2-oxobutanoic acid + CoA + NAD+ <=> 2-Methylpropanoyl-CoA + CO2 + NADH + H+ (R01210, EC 1.2.1.25). Catalysed by dihydrolipoyl dehydrogenase: SG0469.
  2-Oxobutanoate <=> (S)-2-Aminobutanoate. (S)-2-Aminobutanoate + 2-Oxoglutarate <=> 2-Oxobutanoate + L-Glutamate (R10991, EC 2.6.1.42). Catalysed by branched-chain amino acid aminotransferase: SG2395.
  (S)-3-Methyl-2-oxopentanoic acid => (S)-2-Methylbutanoyl-CoA. (S)-3-Methyl-2-oxopentanoic acid + CoA + NAD+ <=> (S)-2-Methylbutanoyl-CoA + CO2 + NADH + H+ (R03171, EC 1.2.1.25). Catalysed by dihydrolipoyl dehydrogenase: SG0469.
  Oxaloacetate <=> L-Aspartate. L-Aspartate + 2-Oxoglutarate <=> Oxaloacetate + L-Glutamate (R00355, EC 2.6.1.1). Catalysed by aspartate aminotransferase: SG1006.
  alpha-Isopropylmalate => (2R,3S)-3-Isopropylmalate. (2R,3S)-3-Isopropylmalate <=> alpha-Isopropylmalate (R10170, EC 4.2.1.33). Catalysed by 3-isopropylmalate/(R)-2-methylmalate dehydratase large subunit: SG0435; 3-isopropylmalate/(R)-2-methylmalate dehydratase small subunit: leuD.
  (2R,3S)-3-Isopropylmalate => 4-Methyl-2-oxopentanoate. (2R,3S)-3-Isopropylmalate + NAD+ <=> 4-Methyl-2-oxopentanoate + CO2 + NADH + H+ (R10052, EC 1.1.1.85). Catalysed by 3-isopropylmalate dehydrogenase: 3-isopropylmalate dehydrogenase.
  4-Methyl-2-oxopentanoate <=> L-Leucine. L-Leucine + 2-Oxoglutarate <=> 4-Methyl-2-oxopentanoate + L-Glutamate (R01090, EC 2.6.1.42). Catalysed by branched-chain amino acid aminotransferase: SG2395.
  4-Methyl-2-oxopentanoate => 3-Methylbutanoyl-CoA. 4-Methyl-2-oxopentanoate + CoA + NAD+ <=> 3-Methylbutanoyl-CoA + CO2 + NADH + H+ (R01651, EC 1.2.1.25). Catalysed by dihydrolipoyl dehydrogenase: SG0469.
  2-(2'-Methylthio)ethylmalic acid <=> 3-(2'-Methylthio)ethylmalic acid (R08620, EC 4.2.1.170). Catalysed by 3-isopropylmalate/(R)-2-methylmalate dehydratase large subunit: SG0435.
  Links 2-Oxo-5-methylthiopentanoic acid and Homomethionine. 2-Oxo-5-methylthiopentanoic acid + L-Amino acid <=> Homomethionine + 2-Oxo acid (R08622, EC 2.6.1.-). Catalysed by branched-chain amino acid aminotransferase: SG2395.
  2-(3'-Methylthio)propylmalic acid <=> 3-(3'-Methylthio)propylmalic acid (R08624, EC 4.2.1.170). Catalysed by 3-isopropylmalate/(R)-2-methylmalate dehydratase large subunit: SG0435.
  Links 2-Oxo-6-methylthiohexanoic acid and Dihomomethionine. 2-Oxo-6-methylthiohexanoic acid + L-Amino acid <=> Dihomomethionine + 2-Oxo acid (R08626, EC 2.6.1.-). Catalysed by branched-chain amino acid aminotransferase: SG2395.
  2-(4'-Methylthio)butylmalic acid <=> 3-(4'-Methylthio)butylmalic acid (R08628, EC 4.2.1.170). Catalysed by 3-isopropylmalate/(R)-2-methylmalate dehydratase large subunit: SG0435.
  2-(5'-Methylthio)pentylmalic acid <=> 3-(5'-Methylthio)pentylmalic acid (R08634, EC 4.2.1.170). Catalysed by 3-isopropylmalate/(R)-2-methylmalate dehydratase large subunit: SG0435.
  2-(6'-Methylthio)hexylmalic acid <=> 3-(6'-Methylthio)hexylmalic acid (R08641, EC 4.2.1.170). Catalysed by 3-isopropylmalate/(R)-2-methylmalate dehydratase large subunit: SG0435.
  2-(7'-Methylthio)heptylmalic acid <=> 3-(7'-Methylthio)heptylmalic acid (R08645, EC 4.2.1.170). Catalysed by 3-isopropylmalate/(R)-2-methylmalate dehydratase large subunit: SG0435.

## Modules complete in this genome
  Valine/isoleucine biosynthesis, pyruvate => valine / 2-oxobutanoate => isoleucine (M00019)
  Citrate cycle, first carbon oxidation, oxaloacetate => 2-oxoglutarate (M00010)
  Citrate cycle, second carbon oxidation, 2-oxoglutarate => oxaloacetate (M00011)
  Leucine biosynthesis, 2-oxoisovalerate => 2-oxoisocaproate (M00432)
  Pyruvate oxidation, pyruvate => acetyl-CoA (M00307)
